Organism: Rattus norvegicus
Category: Metabolite Pathway / Metabolic
Propagated by homology from SMP0025236

## Description
A triglyceride (TG, triacylglycerol, TAG, or triacylglyceride) is an ester derived from glycerol and three fatty acids. Triglycerides are the main constituents of body fat in humans and other animals, as well as vegetable fat. They are also present in the blood to enable the bidirectional transference of adipose fat and blood glucose from the liver, and are a major component of human skin oils. (Wikipedia) De novo biosynthesis of triglycerides is also known as the phosphatidic acid pathway, and it is mainly associated with the liver and adipose tissue. All membrane-localized enzymes are coloured dark green in the image. First, dihydroxyacetone phosphate (or glycerone phosphate) from glycolysis is used by the cytosolic enzyme glycerol-3-phosphate dehydrogenase [NAD(+)] to synthesize sn-glycerol 3-phosphate. Second, the mitochondrial outer membrane enzyme glycerol-3-phosphate acyltransferase esterifies an acyl-group to the sn-1 position of sn-glycerol 3-phosphate to form 1-acyl-sn-glycerol 3-phosphate (lysophosphatidic acid or LPA). The next three steps are localized to the endoplasmic reticulum membrane. The enzyme 1-acyl-sn-glycerol-3-phosphate acyltransferase converts LPA into phosphatidic acid (1,2-diacyl-sn-glycerol 3-phosphate) by esterifying an acyl-group to the sn-2 position of the glycerol backbone. Next, magnesium-dependent phosphatidate phosphatase catalyzes the conversion of phosphatidic acid into diacylglycerol. Last, the enzyme diacylglycerol O-acyltransferase synthesizes triacylglycerol from diacylglycerol and a fatty acyl-CoA.

## Reactions among these elements
1. PA(22:4(7Z,10Z,13Z,16Z)/16:0) + Water => DG(22:4(7Z,10Z,13Z,16Z)/16:0/0:0) + Phosphate; catalysed by Phosphatidate phosphatase
2. DG(22:4(7Z,10Z,13Z,16Z)/16:0/0:0) + Osbondoyl-CoA => TG(22:4(7Z,10Z,13Z,16Z)/16:0/22:5(4Z,7Z,10Z,13Z,16Z)) + Coenzyme A; catalysed by Diacylglycerol O-acyltransferase
3. Dihydroxyacetone phosphate + NADH => Glycerol 3-phosphate + NAD; catalysed by Glycerol-3-phosphate dehydrogenase [NAD(+)], cytoplasmic
4. Adrenoyl-CoA + Glycerol 3-phosphate => Coenzyme A + LysoPA(22:4(7Z,10Z,13Z,16Z)/0:0); catalysed by Glycerol-3-phosphate acyltransferase (Gpat2)

## Proteins
Glycerol-3-phosphate dehydrogenase [NAD(+)], cytoplasmic (Gpd1, Q5I0F4)

## Metabolites
Adrenoyl-CoA; Coenzyme A; DG(22:4(7Z,10Z,13Z,16Z)/16:0/0:0); Dihydroxyacetone phosphate; Glycerol 3-phosphate; Hydrogen Ion; LysoPA(22:4(7Z,10Z,13Z,16Z)/0:0); NAD; NADH; Osbondoyl-CoA; PA(22:4(7Z,10Z,13Z,16Z)/16:0); Phosphate; TG(22:4(7Z,10Z,13Z,16Z)/16:0/22:5(4Z,7Z,10Z,13Z,16Z)); Water

## References
PMID 15057822, PMID 22673903

Pathway: De Novo Triacylglycerol Biosynthesis TG(22:4(7Z,10Z,13Z,16Z)/16:0/22:5(4Z,7Z,10Z,13Z,16Z)) (SMP0173768)